L-methionine biosynthesis I in an organism or community that the file does not name
Subsystem of model (chan-csu/OptForce_Bdoh), a genome-scale metabolic model of an organism or community that the file does not name. It holds 5 reactions and 2 genes.
The model file names no subsystems; reactions are grouped by the subsystem or pathway that their identifiers have in BiGG, VMH, KEGG or MetaCyc, so a group may be only a fragment of its pathway.

1. Succinyl-CoA:L-homoserine O-succinyltransferase
   Succinyl-CoA + L-Homoserine <-> O-Succinyl-L-homoserine + CoA
   Genes: CLAU_0472

2. RXN-15131
   (2R)-2-azaniumyl-4-{[(2R)-2-azaniumyl-2-carboxylatoethyl]sulfanyl}butanoate -> H+ + Dehydroalanine + Homocysteine
   Genes: CLAU_0477

3. RXN-15124
   Dehydroalanine <-> 2-iminiopropanoate

4. RXN-15127
   H+ + H2O + 2-iminiopropanoate <-> NH3 + Pyruvate

5. 5-methyltetrahydropteroyltri-L-glutamate:L-homocysteine S-methyltransferase
   Homocysteine + 5-Methyltetrahydropteroyltri-L-glutamate <-> L-Methionine + H4PteGlu3

Genes: CLAU_0472, CLAU_0477